NP_bin_29_pep (JianfengLiu1/Biohydrogen_GEMs_iMeta): Metabolite Repair
Organism: an organism or community that the file does not name
7 reactions and 1 gene.
The model file names no subsystems; reactions are grouped by the subsystem or pathway that their identifiers have in BiGG, VMH, KEGG or MetaCyc, so a group may be only a fragment of its pathway.

reaction | equation | compartment | EC | gene rule | PMID
NADHHR: NADH hydratase | H2O + NADH => (R)-NADHX | cytosol | - | none (spontaneous) | -
NADHXE: NADHX epimerase | Adenosine 5'-(3-{5-[(2S)-5-carbamoyl-2-hydroxy-3,4-dihydropyridin-1-yl]-5-deoxy-?-D-ribofuranosyl} dihydrogen diphosphate) <=> (R)-NADHX | cytosol | - | NP_bin_29_GM001341 | -
NADHHS: NADH hydratase | H2O + NADH => Adenosine 5'-(3-{5-[(2S)-5-carbamoyl-2-hydroxy-3,4-dihydropyridin-1-yl]-5-deoxy-?-D-ribofuranosyl} dihydrogen diphosphate) | cytosol | - | none (spontaneous) | -
NADHXD: NADHX dehydratase | ADP + Adenosine 5'-(3-{5-[(2S)-5-carbamoyl-2-hydroxy-3,4-dihydropyridin-1-yl]-5-deoxy-?-D-ribofuranosyl} dihydrogen diphosphate) => AMP + H+ + NADH + Phosphate | cytosol | - | NP_bin_29_GM001341 | -
NADPHHR: NADPH hydratase | H2O + NADPH => (R)-NADPHX | cytosol | - | none (spontaneous) | -
NADPHXE: NADPHX epimerase | (R)-NADPHX <=> (S)-NADPHX | cytosol | - | NP_bin_29_GM001341 | -
NADPHXD: NADPHX dehydratase | ADP + (S)-NADPHX => AMP + H+ + NADPH + Phosphate | cytosol | - | NP_bin_29_GM001341 | -